Path2Models BMID000000141549: Glycerophospholipid metabolism
Organism: Aquifex aeolicus (strain VF5)
9 reactions and 15 genes.
The model assigns no subsystems; reactions are grouped by the KEGG pathway of their KEGG reaction, so a group may be only a fragment of its pathway. Arrows are two-way because the pipeline did not curate directions.

reaction | equation | compartment | EC | gene rule | PMID
MNXR2438_i: sn-Glycerol-3-phosphate:NAD+ 2-oxidoreductase | H(+) + NADH(2-) + glycerone phosphate <=> sn-glycerol 3-phosphate(2-) + NAD(+) | intracellular | 1.1.1.261, 1.1.1.8, 1.1.1.94 | aq_1634 or MetaCyc_GJBH_1162_MONOMER | -
MNXR6027_i: acyl-CoA:sn-glycerol-3-phosphate 1-O-acyltransferase | CoA + 1-acyl-sn-glycerol 3-phosphate <=> acyl-CoA + sn-glycerol 3-phosphate(2-) | intracellular | 2.3.1.15 | aq_1101 or aq_676 or MetaCyc_GJBH_784_MONOMER | -
MNXR7806_i: acyl-CoA:1-acyl-sn-glycerol-3-phosphate 2-O-acyltransferase | a 1,2-diacylglycerol-3-phosphate + CoA <=> 1-acyl-sn-glycerol 3-phosphate + acyl-CoA | intracellular | 2.3.1.51 | MetaCyc_GJBH_1471_MONOMER | -
MNXR2439_i: sn-Glycerol-3-phosphate:NADP+ 2-oxidoreductase | H(+) + NADPH + glycerone phosphate <=> NADP(+) + sn-glycerol 3-phosphate(2-) | intracellular | 1.1.1.261, 1.1.1.94 | aq_1634 or MetaCyc_GJBH_1162_MONOMER | -
MNXR56093_i: Phosphatidylglycerophosphate phosphohydrolase | H2O + 3-(3-sn-phosphatidyl)-sn-glycerol 1-phosphate <=> sn-glycerol 3-phosphate(2-) + phosphate | intracellular | 3.1.3.27 | aq_314 | -
MNXR2434_i: CTP:sn-glycerol-3-phosphate cytidylyltransferase | H(+) + diphosphate(3-) + CDP-glycerol(2-) <=> H(+) + CTP(3-) + sn-glycerol 3-phosphate(2-) | intracellular | 2.7.7.39 | aq_1368 or MetaCyc_GJBH_147_MONOMER or MetaCyc_GJBH_985_MONOMER | -
MNXR5890_i: CTP:phosphatidate cytidyltransferase | H(+) + diphosphate(3-) + a CDP-diacylglycerol <=> H(+) + a 1,2-diacylglycerol-3-phosphate + CTP(3-) | intracellular | 2.7.7.41 | aq_1249 or MetaCyc_GJBH_893_MONOMER | -
MNXR1099_i: CDP-diacylglycerol:sn-glycerol-3-phosphate 3-phosphatidyltransferase | H(+) + CMP + 3-(3-sn-phosphatidyl)-sn-glycerol 1-phosphate <=> a CDP-diacylglycerol + sn-glycerol 3-phosphate(2-) | intracellular | 2.7.8.5 | aq_1480 or aq_2154 or aq_958 | -
MNXR59726_i: 2-Acyl-sn-glycero-3-phosphoethanolamine O-acyltransferase | 2-acyl-sn-glycero-3-phosphoethanolamine + acyl-[acyl-carrier protein] <=> sn-glycero-3-phosphoethanolamine zwitterion + holo-[acyl-carrier protein] | intracellular | 2.3.1.40 | MetaCyc_GJBH_1471_MONOMER | -